Caffeine metabolism in Bacillus cereus BAG4X12 1
Subsystem of AGORA2 Bacillus cereus BAG4X12 1, a genome-scale metabolic model of Bacillus cereus BAG4X12 1, version 2.01. It holds 4 reactions and 1 gene.

1. 1,7-dimethylxanthine:oxygen oxidoreductase
   Water + O2 + Paraxanthine → 1,7-Dimethyluric acid + Hydrogen peroxide  (cytosol)
   Genes: WP_000940073.1

2. 1-methylxanthine:oxygen oxidoreductase
   1-Methylxanthine + Water + O2 → 1-Methyluric acid + Hydrogen peroxide  (cytosol)
   Genes: WP_000940073.1

3. 3,7-dimethylxanthine:oxygen oxidoreductase
   3,7-Dimethylxanthine + Water + O2 → 3,7-Dimethyluric acid + Hydrogen peroxide  (cytosol)
   Genes: WP_000940073.1

4. 7-methylxanthine:oxygen oxidoreductase
   7-Methylxanthine + Water + O2 → 7-Methyluric acid + Hydrogen peroxide  (cytosol)
   Genes: WP_000940073.1